# Cardiolipin Biosynthesis CL(8:0/12:0/15:0/16:0) (SMP0304968)

Organism: Mus musculus
Category: Metabolite Pathway / Metabolic

## Description
Cardiolipin (CL) is an important component of the inner mitochondrial membrane where it constitutes about 20% of the total lipid composition. It is essential for the optimal function of numerous enzymes that are involved in mitochondrial energy metabolism (Wikipedia). Cardiolipin biosynthesis occurs mainly in the mitochondria, but there also exists an alternative synthesis route for CDP-diacylglycerol that takes place in the endoplasmic reticulum. This second route may supplement this pathway. All membrane-localized enzymes are coloured dark green in the image. First, dihydroxyacetone phosphate (or glycerone phosphate) from glycolysis is used by the cytosolic enzyme glycerol-3-phosphate dehydrogenase [NAD(+)] to synthesize sn-glycerol 3-phosphate. Second, the mitochondrial outer membrane enzyme glycerol-3-phosphate acyltransferase esterifies an acyl-group to the sn-1 position of sn-glycerol 3-phosphate to form 1-acyl-sn-glycerol 3-phosphate (lysophosphatidic acid or LPA). Third, the enzyme 1-acyl-sn-glycerol-3-phosphate acyltransferase converts LPA into phosphatidic acid (PA or 1,2-diacyl-sn-glycerol 3-phosphate) by esterifying an acyl-group to the sn-2 position of the glycerol backbone. PA is then transferred to the inner mitochondrial membrane to continue cardiolipin synthesis. Fourth, magnesium-dependent phosphatidate cytidylyltransferase catalyzes the conversion of PA into CDP-diacylglycerol. Fifth, CDP-diacylglycerol--glycerol-3-phosphate 3-phosphatidyltransferase synthesizes phosphatidylglycerophosphate (PGP). Sixth, phosphatidylglycerophosphatase and protein-tyrosine phosphatase dephosphorylates PGP to form phosphatidylglycerol (PG). Last, cardiolipin synthase catalyzes the synthesis of cardiolipin by transferring a phosphatidyl group from a second CDP-diacylglycerol to PG. It requires a divalent metal cation cofactor.

## Reactions among these elements
1. Dihydroxyacetone phosphate + NADH => Glycerol 3-phosphate + NAD; catalyst: Glycerol-3-phosphate dehydrogenase [NAD(+)], cytoplasmic (Gpd1)
2. Octanoyl-CoA + Glycerol 3-phosphate => Coenzyme A + LysoPA(8:0/0:0); catalyst: Glycerol-3-phosphate acyltransferase (Gpam)
3. LysoPA(8:0/0:0) + Lauroyl-CoA => Coenzyme A + PA(8:0/12:0); catalyst: 1-Acyl-sn-glycerol-3-phosphate acyltransferase epsilon

## Proteins
Glycerol-3-phosphate dehydrogenase [NAD(+)], cytoplasmic (Gpd1, P13707); Glycerol-3-phosphate dehydrogenase [NAD(+)], cytoplasmic (Gpd1, Q5DTS5); 1-Acyl-sn-glycerol-3-phosphate acyltransferase epsilon (Agpat5, Q9D1E8); 1-acyl-sn-glycerol-3-phosphate acyltransferase epsilon (Agpat5, Q8CGN6); Phosphatidate cytidylyltransferase 2 (Cds2, Q99L43); Phosphatidate cytidylyltransferase 2 (Cds2, Q6NSU1); CDP-diacylglycerol--glycerol-3-phosphate 3-phosphatidyltransferase, mitochondrial (Pgs1, Q8BHF7); CDP-diacylglycerol--glycerol-3-phosphate 3-phosphatidyltransferase, mitochondrial (Pgs1, Q8R4R7); Phosphatidylglycerophosphatase and protein-tyrosine phosphatase 1 (Ptpmt1, Q66GT5); Phosphatidylglycerophosphatase and protein-tyrosine phosphatase 1 (Ptpmt1, Q9D622); Glycerol-3-phosphate acyltransferase; Cardiolipin synthase

## Genes in the diagram
Gpam, Crls1

## Metabolites
CDP-DG(15:0/16:0); Coenzyme A; Cytidine monophosphate; Cytidine triphosphate; Dihydroxyacetone phosphate; Glycerol 3-phosphate; Hydrogen Ion; Lauroyl-CoA; LysoPA(8:0/0:0); NAD; NADH; Octanoyl-CoA; PA(8:0/12:0); PG(16:0/16:0); Phosphate; Pyrophosphate; Water

## References
PMID 3027100, PMID 3755721, PMID 3015943, PMID 1721057, PMID 16682971, PMID 16141072